Transport in Komagataella phaffii GS115 (part 29 of 31)
Subsystem of modelPP_PHO (edkerk/pcSecYeastSpecies), a genome-scale metabolic model of Komagataella phaffii GS115. It holds 6212 reactions and 186 genes.
The model file names no subsystems; reactions are grouped by the subsystem or pathway that their identifiers have in BiGG, VMH, KEGG or MetaCyc, so a group may be only a fragment of its pathway.

- H2O [cytoplasm] + PAS_chr3_0515_translocate_3 [cytoplasm] -> PAS_chr3_0515 [endoplasmic reticulum] + PAS_chr3_0515_sp [endoplasmic reticulum]. PAS_chr3_0515_Signal peptidase, no gene assigned.
- PAS_chr3_0515_sp [endoplasmic reticulum] -> PAS_chr3_0515_sp [cytoplasm]. PAS_chr3_0515_export sp to cytosol, no gene assigned.
- 8 Ubiquitin_for_Transfer [cytoplasm] + PAS_chr3_0515_M9_misf_G5 [endoplasmic reticulum] -> 8 Ubiquitin [cytoplasm] + PAS_chr3_0515_M9_misf_G6 [cytoplasm]. PAS chr3 0515 M9 ERADM sec Sbh1p Sss1p Ssh1p Cdc48p Ubx2p Ufd1p Npl4p complex, no gene assigned.
- PAS_chr3_0515_M9_misf_G6 [cytoplasm] -> 2 N-Acetyl-D-glucosamine 1-phosphate [cytoplasm] + 7 D-Mannose [endoplasmic reticulum] + PAS_chr3_0515_misfolding [cytoplasm]. PAS chr3 0515 M9 ERAD sec Dsk2p Rad23p Png1p Uba1p complex, no gene assigned.
- PAS_chr3_0515_M8_COP_coated [endoplasmic reticulum] -> PAS_chr3_0515_M8_COP_coated [cytoplasm]. PAS_chr3_0515_M8_COPII_common_ERGLA_Sec12p_Sar1p_Sec23p_Sec24p_Erv29p COPII formation, no gene assigned.
- H2O [cytoplasm] + GTP [cytoplasm] + PAS_chr3_0515_M8_COP_coated [cytoplasm] -> H+ [cytoplasm] + Phosphate [cytoplasm] + GDP [cytoplasm] + PAS_chr3_0515_M8 [Golgi]. PAS_chr3_0515_M8_COPII_common_ERGLA_Ypt1p_Uso1p_bug1p_Bet3p_Bet5p_Trs20p_Trs23p_Trs31p_Trs33p COPII fusion, no gene assigned.
- 2 H2O [cytoplasm] + 2 GTP [cytoplasm] + PAS_chr3_0515_M8_GNG_G4_mature [Golgi] -> 2 H+ [cytoplasm] + 2 Phosphate [cytoplasm] + 2 GDP [cytoplasm] + PAS_chr3_0515_M8_GNG_G4_mature_COPI_G1 [cytoplasm]. PAS chr3 0515 M8 GNG G4 mature GLER COPI formation Arf1p Gea2p Rer1p Erd2p Cop1p Sec26p Sec27p Sec21p Ret2p Sec28p Ret3p, no gene assigned.
- PAS_chr3_0515_M8_GNG_G4_mature_COPI_G1 [cytoplasm] -> PAS_chr3_0515_mature [endoplasmic reticulum]. PAS chr3 0515 M8 GNG G4 mature GLER COPI uncoating and fission Rer1p Ret2p Cop1p Sec27p Sec21p Bet1p, no gene assigned.
- PAS_chr3_0515_mature [endoplasmic reticulum] -> PAS_chr3_0515_folding [endoplasmic reticulum membrane]. PAS_chr3_0515_M8_GNG_G4_mature_GLER3_final demand, no gene assigned.
- PAS_chr3_0538_peptide [cytoplasm] -> PAS_chr3_0538_peptide [nucleus]. Importing PAS_chr3_0538 into n, no gene assigned.
- PAS_chr3_0538_subunit [nucleus] -> PAS_chr3_0538_subunit [cytoplasm]. export PAS_chr3_0538 subunit from n, no gene assigned.
- H2O [cytoplasm] + PAS_chr3_0685_translocate_3 [cytoplasm] -> PAS_chr3_0685 [endoplasmic reticulum] + PAS_chr3_0685_sp [endoplasmic reticulum]. PAS_chr3_0685 Signal peptidase, no gene assigned.
- PAS_chr3_0685_sp [endoplasmic reticulum] -> PAS_chr3_0685_sp [cytoplasm]. PAS_chr3_0685_export sp to cytosol, no gene assigned.
- 8 Ubiquitin_for_Transfer [cytoplasm] + PAS_chr3_0685_misf_G5 [endoplasmic reticulum] -> 8 Ubiquitin [cytoplasm] + PAS_chr3_0685_misf_G6 [cytoplasm]. PAS_chr3_0685_ERADM_sec_Sbh1p_Sss1p_Ssh1p_Cdc48p_Ubx2p_Ufd1p_Npl4p_complex, no gene assigned.
- PAS_chr3_0685_COP_coated [endoplasmic reticulum] -> PAS_chr3_0685_COP_coated [cytoplasm]. PAS_chr3_0685_COPII_common_ERGLA_Sec12p_Sar1p_Sec23p_Sec24p_Erv29p COPII formation, no gene assigned.
- H2O [cytoplasm] + GTP [cytoplasm] + PAS_chr3_0685_COP_coated [cytoplasm] -> H+ [cytoplasm] + Phosphate [cytoplasm] + GDP [cytoplasm] + PAS_chr3_0685 [Golgi]. PAS_chr3_0685_COPII_common_ERGLA_Ypt1p_Uso1p_bug1p_Bet3p_Bet5p_Trs20p_Trs23p_Trs31p_Trs33p COPII fusion, no gene assigned.
- 2 H2O [cytoplasm] + 2 GTP [cytoplasm] + PAS_chr3_0685_mature [Golgi] -> 2 H+ [cytoplasm] + 2 Phosphate [cytoplasm] + 2 GDP [cytoplasm] + PAS_chr3_0685_mature_COPI_G1 [cytoplasm]. PAS chr3 0685 mature GLER COPI formation Arf1p Gea2p Rer1p Erd2p Cop1p Sec26p Sec27p Sec21p Ret2p Sec28p Ret3p, no gene assigned.
- PAS_chr3_0685_mature_COPI_G1 [cytoplasm] -> PAS_chr3_0685_mature [endoplasmic reticulum]. PAS chr3 0685 mature GLER COPI uncoating and fission Rer1p Ret2p Cop1p Sec27p Sec21p Bet1p, no gene assigned.
- PAS_chr3_0685_mature [endoplasmic reticulum] -> PAS_chr3_0685_folding [endoplasmic reticulum membrane]. PAS_chr3_0685_mature_GLER3_final demand, no gene assigned.
- 14 H2O [cytoplasm] + 14 ATP [cytoplasm] + PAS_chr3_0787_translocate_3 [cytoplasm] -> 14 H+ [cytoplasm] + 14 Phosphate [cytoplasm] + 14 ADP [cytoplasm] + PAS_chr3_0787 [endoplasmic reticulum]. PAS_chr3_0787_Post_translation_PSTA_sec_BIP_NEFS_complex, no gene assigned.
- H2O [cytoplasm] + PAS_chr3_0787_translocate_3 [cytoplasm] -> PAS_chr3_0787 [endoplasmic reticulum] + PAS_chr3_0787_sp [endoplasmic reticulum]. PAS_chr3_0787_Signal peptidase, no gene assigned.
- PAS_chr3_0787_sp [endoplasmic reticulum] -> PAS_chr3_0787_sp [cytoplasm]. PAS_chr3_0787_export sp to cytosol, no gene assigned.
- 8 Ubiquitin_for_Transfer [cytoplasm] + PAS_chr3_0787_OG_M1_M9_misf_G5 [endoplasmic reticulum] -> 8 Ubiquitin [cytoplasm] + PAS_chr3_0787_OG_M1_M9_misf_G6 [cytoplasm]. PAS chr3 0787 OG M1 M9 ERADM sec Sbh1p Sss1p Ssh1p Cdc48p Ubx2p Ufd1p Npl4p complex, no gene assigned.
- PAS_chr3_0787_OG_M1_M9_misf_G6 [cytoplasm] -> 6 N-Acetyl-D-glucosamine 1-phosphate [cytoplasm] + 22 D-Mannose [endoplasmic reticulum] + PAS_chr3_0787_misfolding [cytoplasm]. PAS chr3 0787 OG M1 M9 ERAD sec Dsk2p Rad23p Png1p Uba1p complex, no gene assigned.
- PAS_chr3_0787_OG_M1_M8_COP_coated [endoplasmic reticulum] -> PAS_chr3_0787_OG_M1_M8_COP_coated [cytoplasm]. PAS_chr3_0787_OG_M1_M8_COPII_common_ERGLA_Sec12p_Sar1p_Sec23p_Sec24p_Erv29p COPII formation, no gene assigned.
- H2O [cytoplasm] + GTP [cytoplasm] + PAS_chr3_0787_OG_M1_M8_COP_coated [cytoplasm] -> H+ [cytoplasm] + Phosphate [cytoplasm] + GDP [cytoplasm] + PAS_chr3_0787_OG_M1_M8 [Golgi]. PAS_chr3_0787_OG_M1_M8_COPII_common_ERGLA_Ypt1p_Uso1p_bug1p_Bet3p_Bet5p_Trs20p_Trs23p_Trs31p_Trs33p COPII fusion, no gene assigned.
- 2 H2O [cytoplasm] + 2 GTP [cytoplasm] + PAS_chr3_0787_OG_M1_M8_GNG_G4_GOG_G1_mature [Golgi] -> 2 H+ [cytoplasm] + 2 Phosphate [cytoplasm] + 2 GDP [cytoplasm] + PAS_chr3_0787_OG_M1_M8_GNG_G4_GOG_G1_mature_COPI_G1 [cytoplasm]. PAS chr3 0787 OG M1 M8 GNG G4 GOG G1 mature GLER COPI formation Arf1p Gea2p Rer1p Erd2p Cop1p Sec26p Sec27p Sec21p Ret2p Sec28p Ret3p, no gene assigned.
- PAS_chr3_0787_OG_M1_M8_GNG_G4_GOG_G1_mature_COPI_G1 [cytoplasm] -> PAS_chr3_0787_mature [endoplasmic reticulum]. PAS chr3 0787 OG M1 M8 GNG G4 GOG G1 mature GLER COPI uncoating and fission Rer1p Ret2p Cop1p Sec27p Sec21p Bet1p, no gene assigned.
- PAS_chr3_0787_mature [endoplasmic reticulum] -> PAS_chr3_0787_folding [endoplasmic reticulum membrane]. PAS_chr3_0787_OG_M1_M8_GNG_G4_GOG_G1_mature_GLER3_final demand, no gene assigned.
- PAS_chr3_0787_folding [endoplasmic reticulum membrane] -> sec_Mnn2pC_complex [Golgi membrane]. sec_Mnn2pC_complex_formation, no gene assigned.
- 7 H2O [cytoplasm] + 7 ATP [cytoplasm] + PAS_chr3_1014_translocate_3 [cytoplasm] -> 7 H+ [cytoplasm] + 7 Phosphate [cytoplasm] + 7 ADP [cytoplasm] + PAS_chr3_1014 [endoplasmic reticulum]. PAS_chr3_1014_Post_translation_PSTA_sec_BIP_NEFS_complex, no gene assigned.
- H2O [cytoplasm] + PAS_chr3_1014_translocate_3 [cytoplasm] -> PAS_chr3_1014 [endoplasmic reticulum] + PAS_chr3_1014_sp [endoplasmic reticulum]. PAS_chr3_1014_Signal peptidase, no gene assigned.
- PAS_chr3_1014_sp [endoplasmic reticulum] -> PAS_chr3_1014_sp [cytoplasm]. PAS_chr3_1014_export sp to cytosol, no gene assigned.
- 8 Ubiquitin_for_Transfer [cytoplasm] + PAS_chr3_1014_misf_G5 [endoplasmic reticulum] -> 8 Ubiquitin [cytoplasm] + PAS_chr3_1014_misf_G6 [cytoplasm]. PAS_chr3_1014_ERADM_sec_Sbh1p_Sss1p_Ssh1p_Cdc48p_Ubx2p_Ufd1p_Npl4p_complex, no gene assigned.
- PAS_chr3_1014_COP_coated [endoplasmic reticulum] -> PAS_chr3_1014_COP_coated [cytoplasm]. PAS_chr3_1014_COPII_common_ERGLA_Sec12p_Sar1p_Sec23p_Sec24p_Erv29p COPII formation, no gene assigned.
- H2O [cytoplasm] + GTP [cytoplasm] + PAS_chr3_1014_COP_coated [cytoplasm] -> H+ [cytoplasm] + Phosphate [cytoplasm] + GDP [cytoplasm] + PAS_chr3_1014 [Golgi]. PAS_chr3_1014_COPII_common_ERGLA_Ypt1p_Uso1p_bug1p_Bet3p_Bet5p_Trs20p_Trs23p_Trs31p_Trs33p COPII fusion, no gene assigned.
- 2 H2O [cytoplasm] + 2 GTP [cytoplasm] + PAS_chr3_1014_mature [Golgi] -> 2 H+ [cytoplasm] + 2 Phosphate [cytoplasm] + 2 GDP [cytoplasm] + PAS_chr3_1014_mature_COPI_G1 [cytoplasm]. PAS chr3 1014 mature GLER COPI formation Arf1p Gea2p Rer1p Erd2p Cop1p Sec26p Sec27p Sec21p Ret2p Sec28p Ret3p, no gene assigned.
- PAS_chr3_1014_mature_COPI_G1 [cytoplasm] -> PAS_chr3_1014_mature [endoplasmic reticulum]. PAS chr3 1014 mature GLER COPI uncoating and fission Rer1p Ret2p Cop1p Sec27p Sec21p Bet1p, no gene assigned.
- PAS_chr3_1014_mature [endoplasmic reticulum] -> PAS_chr3_1014_folding [endoplasmic reticulum membrane]. PAS_chr3_1014_mature_GLER3_final demand, no gene assigned.
- H2O [cytoplasm] + PAS_chr3_1018_translocate_3 [cytoplasm] -> PAS_chr3_1018 [endoplasmic reticulum] + PAS_chr3_1018_sp [endoplasmic reticulum]. PAS_chr3_1018 Signal peptidase, no gene assigned.
- PAS_chr3_1018_sp [endoplasmic reticulum] -> PAS_chr3_1018_sp [cytoplasm]. PAS_chr3_1018_export sp to cytosol, no gene assigned.
- 8 Ubiquitin_for_Transfer [cytoplasm] + PAS_chr3_1018_OG_M1_M9_misf_G5 [endoplasmic reticulum] -> 8 Ubiquitin [cytoplasm] + PAS_chr3_1018_OG_M1_M9_misf_G6 [cytoplasm]. PAS chr3 1018 OG M1 M9 ERADM sec Sbh1p Sss1p Ssh1p Cdc48p Ubx2p Ufd1p Npl4p complex, no gene assigned.
- PAS_chr3_1018_OG_M1_M9_misf_G6 [cytoplasm] -> 6 N-Acetyl-D-glucosamine 1-phosphate [cytoplasm] + 22 D-Mannose [endoplasmic reticulum] + PAS_chr3_1018_misfolding [cytoplasm]. PAS chr3 1018 OG M1 M9 ERAD sec Dsk2p Rad23p Png1p Uba1p complex, no gene assigned.
- PAS_chr3_1018_OG_M1_M8_COP_coated [endoplasmic reticulum] -> PAS_chr3_1018_OG_M1_M8_COP_coated [cytoplasm]. PAS_chr3_1018_OG_M1_M8_COPII_common_ERGLA_Sec12p_Sar1p_Sec23p_Sec24p_Erv29p COPII formation, no gene assigned.
- H2O [cytoplasm] + GTP [cytoplasm] + PAS_chr3_1018_OG_M1_M8_COP_coated [cytoplasm] -> H+ [cytoplasm] + Phosphate [cytoplasm] + GDP [cytoplasm] + PAS_chr3_1018_OG_M1_M8 [Golgi]. PAS_chr3_1018_OG_M1_M8_COPII_common_ERGLA_Ypt1p_Uso1p_bug1p_Bet3p_Bet5p_Trs20p_Trs23p_Trs31p_Trs33p COPII fusion, no gene assigned.
- 2 H2O [cytoplasm] + 2 GTP [cytoplasm] + PAS_chr3_1018_OG_M1_M8_GNG_G4_GOG_G1_mature [Golgi] -> 2 H+ [cytoplasm] + 2 Phosphate [cytoplasm] + 2 GDP [cytoplasm] + PAS_chr3_1018_OG_M1_M8_GNG_G4_GOG_G1_mature_COPI_G1 [cytoplasm]. PAS chr3 1018 OG M1 M8 GNG G4 GOG G1 mature GLER COPI formation Arf1p Gea2p Rer1p Erd2p Cop1p Sec26p Sec27p Sec21p Ret2p Sec28p Ret3p, no gene assigned.
- PAS_chr3_1018_OG_M1_M8_GNG_G4_GOG_G1_mature_COPI_G1 [cytoplasm] -> PAS_chr3_1018_mature [endoplasmic reticulum]. PAS chr3 1018 OG M1 M8 GNG G4 GOG G1 mature GLER COPI uncoating and fission Rer1p Ret2p Cop1p Sec27p Sec21p Bet1p, no gene assigned.
- PAS_chr3_1018_mature [endoplasmic reticulum] -> PAS_chr3_1018_folding [endoplasmic reticulum membrane]. PAS_chr3_1018_OG_M1_M8_GNG_G4_GOG_G1_mature_GLER3_final demand, no gene assigned.
- PAS_chr3_1167_peptide [cytoplasm] -> PAS_chr3_1167_peptide [vacuole]. Importing PAS_chr3_1167 into v, no gene assigned.
- PAS_chr3_1167_subunit [vacuole] -> PAS_chr3_1167_subunit [cytoplasm]. export PAS_chr3_1167 subunit from v, no gene assigned.
- PAS_chr3_1229_peptide [cytoplasm] -> PAS_chr3_1229_peptide [vacuole]. Importing PAS_chr3_1229 into v, no gene assigned.
- PAS_chr3_1229_subunit [vacuole] -> PAS_chr3_1229_subunit [cytoplasm]. export PAS_chr3_1229 subunit from v, no gene assigned.
- 7 H2O [cytoplasm] + 7 ATP [cytoplasm] + PAS_chr3_1259_translocate_3 [cytoplasm] -> 7 H+ [cytoplasm] + 7 Phosphate [cytoplasm] + 7 ADP [cytoplasm] + PAS_chr3_1259 [endoplasmic reticulum]. PAS_chr3_1259_Post_translation_PSTA_sec_BIP_NEFS_complex, no gene assigned.
- H2O [cytoplasm] + PAS_chr3_1259_translocate_3 [cytoplasm] -> PAS_chr3_1259 [endoplasmic reticulum] + PAS_chr3_1259_sp [endoplasmic reticulum]. PAS_chr3_1259_Signal peptidase, no gene assigned.
- PAS_chr3_1259_sp [endoplasmic reticulum] -> PAS_chr3_1259_sp [cytoplasm]. PAS_chr3_1259_export sp to cytosol, no gene assigned.
- 8 Ubiquitin_for_Transfer [cytoplasm] + PAS_chr3_1259_M9_misf_G5 [endoplasmic reticulum] -> 8 Ubiquitin [cytoplasm] + PAS_chr3_1259_M9_misf_G6 [cytoplasm]. PAS chr3 1259 M9 ERADM sec Sbh1p Sss1p Ssh1p Cdc48p Ubx2p Ufd1p Npl4p complex, no gene assigned.
- PAS_chr3_1259_M9_misf_G6 [cytoplasm] -> 2 N-Acetyl-D-glucosamine 1-phosphate [cytoplasm] + 7 D-Mannose [endoplasmic reticulum] + PAS_chr3_1259_misfolding [cytoplasm]. PAS chr3 1259 M9 ERAD sec Dsk2p Rad23p Png1p Uba1p complex, no gene assigned.
- PAS_chr3_1259_M8_COP_coated [endoplasmic reticulum] -> PAS_chr3_1259_M8_COP_coated [cytoplasm]. PAS_chr3_1259_M8_COPII_common_ERGLA_Sec12p_Sar1p_Sec23p_Sec24p_Erv29p COPII formation, no gene assigned.
- H2O [cytoplasm] + GTP [cytoplasm] + PAS_chr3_1259_M8_COP_coated [cytoplasm] -> H+ [cytoplasm] + Phosphate [cytoplasm] + GDP [cytoplasm] + PAS_chr3_1259_M8 [Golgi]. PAS_chr3_1259_M8_COPII_common_ERGLA_Ypt1p_Uso1p_bug1p_Bet3p_Bet5p_Trs20p_Trs23p_Trs31p_Trs33p COPII fusion, no gene assigned.
- 2 H2O [cytoplasm] + 2 GTP [cytoplasm] + PAS_chr3_1259_M8_GNG_G4_mature [Golgi] -> 2 H+ [cytoplasm] + 2 Phosphate [cytoplasm] + 2 GDP [cytoplasm] + PAS_chr3_1259_M8_GNG_G4_mature_COPI_G1 [cytoplasm]. PAS chr3 1259 M8 GNG G4 mature GLER COPI formation Arf1p Gea2p Rer1p Erd2p Cop1p Sec26p Sec27p Sec21p Ret2p Sec28p Ret3p, no gene assigned.
- PAS_chr3_1259_M8_GNG_G4_mature_COPI_G1 [cytoplasm] -> PAS_chr3_1259_mature [endoplasmic reticulum]. PAS chr3 1259 M8 GNG G4 mature GLER COPI uncoating and fission Rer1p Ret2p Cop1p Sec27p Sec21p Bet1p, no gene assigned.
- PAS_chr3_1259_mature [endoplasmic reticulum] -> PAS_chr3_1259_folding [endoplasmic reticulum membrane]. PAS_chr3_1259_M8_GNG_G4_mature_GLER3_final demand, no gene assigned.
- 9 H2O [cytoplasm] + 9 ATP [cytoplasm] + PAS_chr4_0103_translocate_3 [cytoplasm] -> 9 H+ [cytoplasm] + 9 Phosphate [cytoplasm] + 9 ADP [cytoplasm] + PAS_chr4_0103 [endoplasmic reticulum]. PAS_chr4_0103_Post_translation_PSTA_sec_BIP_NEFS_complex, no gene assigned.
- H2O [cytoplasm] + PAS_chr4_0103_translocate_3 [cytoplasm] -> PAS_chr4_0103 [endoplasmic reticulum] + PAS_chr4_0103_sp [endoplasmic reticulum]. PAS_chr4_0103_Signal peptidase, no gene assigned.
- PAS_chr4_0103_sp [endoplasmic reticulum] -> PAS_chr4_0103_sp [cytoplasm]. PAS_chr4_0103_export sp to cytosol, no gene assigned.
- 8 Ubiquitin_for_Transfer [cytoplasm] + PAS_chr4_0103_misf_G5 [endoplasmic reticulum] -> 8 Ubiquitin [cytoplasm] + PAS_chr4_0103_misf_G6 [cytoplasm]. PAS_chr4_0103_ERADM_sec_Sbh1p_Sss1p_Ssh1p_Cdc48p_Ubx2p_Ufd1p_Npl4p_complex, no gene assigned.
- PAS_chr4_0103_COP_coated [endoplasmic reticulum] -> PAS_chr4_0103_COP_coated [cytoplasm]. PAS_chr4_0103_COPII_common_ERGLA_Sec12p_Sar1p_Sec23p_Sec24p_Erv29p COPII formation, no gene assigned.
- H2O [cytoplasm] + GTP [cytoplasm] + PAS_chr4_0103_COP_coated [cytoplasm] -> H+ [cytoplasm] + Phosphate [cytoplasm] + GDP [cytoplasm] + PAS_chr4_0103 [Golgi]. PAS_chr4_0103_COPII_common_ERGLA_Ypt1p_Uso1p_bug1p_Bet3p_Bet5p_Trs20p_Trs23p_Trs31p_Trs33p COPII fusion, no gene assigned.
- 2 H2O [cytoplasm] + 2 GTP [cytoplasm] + PAS_chr4_0103_mature [Golgi] -> 2 H+ [cytoplasm] + 2 Phosphate [cytoplasm] + 2 GDP [cytoplasm] + PAS_chr4_0103_mature_COPI_G1 [cytoplasm]. PAS chr4 0103 mature GLER COPI formation Arf1p Gea2p Rer1p Erd2p Cop1p Sec26p Sec27p Sec21p Ret2p Sec28p Ret3p, no gene assigned.
- PAS_chr4_0103_mature_COPI_G1 [cytoplasm] -> PAS_chr4_0103_mature [endoplasmic reticulum]. PAS chr4 0103 mature GLER COPI uncoating and fission Rer1p Ret2p Cop1p Sec27p Sec21p Bet1p, no gene assigned.
- PAS_chr4_0103_mature [endoplasmic reticulum] -> PAS_chr4_0103_folding [endoplasmic reticulum membrane]. PAS_chr4_0103_mature_GLER3_final demand, no gene assigned.
- 13 H2O [cytoplasm] + 13 ATP [cytoplasm] + PAS_chr4_0156_translocate_3 [cytoplasm] -> 13 H+ [cytoplasm] + 13 Phosphate [cytoplasm] + 13 ADP [cytoplasm] + PAS_chr4_0156 [endoplasmic reticulum]. PAS_chr4_0156_Post_translation_PSTA_sec_BIP_NEFS_complex, no gene assigned.
- H2O [cytoplasm] + PAS_chr4_0156_translocate_3 [cytoplasm] -> PAS_chr4_0156 [endoplasmic reticulum] + PAS_chr4_0156_sp [endoplasmic reticulum]. PAS_chr4_0156_Signal peptidase, no gene assigned.
- PAS_chr4_0156_sp [endoplasmic reticulum] -> PAS_chr4_0156_sp [cytoplasm]. PAS_chr4_0156_export sp to cytosol, no gene assigned.
- 8 Ubiquitin_for_Transfer [cytoplasm] + PAS_chr4_0156_OG_M1_misf_G5 [endoplasmic reticulum] -> 8 Ubiquitin [cytoplasm] + PAS_chr4_0156_OG_M1_misf_G6 [cytoplasm]. PAS chr4 0156 OG M1 ERADM sec Sbh1p Sss1p Ssh1p Cdc48p Ubx2p Ufd1p Npl4p complex, no gene assigned.
- PAS_chr4_0156_OG_M1_misf_G6 [cytoplasm] -> 2 D-Mannose [endoplasmic reticulum] + PAS_chr4_0156_misfolding [cytoplasm]. PAS chr4 0156 OG M1 ERAD sec Dsk2p Rad23p Png1p Uba1p complex, no gene assigned.
- PAS_chr4_0156_OG_M1_COP_coated [endoplasmic reticulum] -> PAS_chr4_0156_OG_M1_COP_coated [cytoplasm]. PAS_chr4_0156_OG_M1_COPII_common_ERGLA_Sec12p_Sar1p_Sec23p_Sec24p_Erv29p COPII formation, no gene assigned.
- H2O [cytoplasm] + GTP [cytoplasm] + PAS_chr4_0156_OG_M1_COP_coated [cytoplasm] -> H+ [cytoplasm] + Phosphate [cytoplasm] + GDP [cytoplasm] + PAS_chr4_0156_OG_M1 [Golgi]. PAS_chr4_0156_OG_M1_COPII_common_ERGLA_Ypt1p_Uso1p_bug1p_Bet3p_Bet5p_Trs20p_Trs23p_Trs31p_Trs33p COPII fusion, no gene assigned.
- 2 H2O [cytoplasm] + 2 GTP [cytoplasm] + PAS_chr4_0156_OG_M1_GOG_G1_mature [Golgi] -> 2 H+ [cytoplasm] + 2 Phosphate [cytoplasm] + 2 GDP [cytoplasm] + PAS_chr4_0156_OG_M1_GOG_G1_mature_COPI_G1 [cytoplasm]. PAS chr4 0156 OG M1 GOG G1 mature GLER COPI formation Arf1p Gea2p Rer1p Erd2p Cop1p Sec26p Sec27p Sec21p Ret2p Sec28p Ret3p, no gene assigned.
- PAS_chr4_0156_OG_M1_GOG_G1_mature_COPI_G1 [cytoplasm] -> PAS_chr4_0156_mature [endoplasmic reticulum]. PAS chr4 0156 OG M1 GOG G1 mature GLER COPI uncoating and fission Rer1p Ret2p Cop1p Sec27p Sec21p Bet1p, no gene assigned.
- PAS_chr4_0156_mature [endoplasmic reticulum] -> PAS_chr4_0156_folding [endoplasmic reticulum membrane]. PAS_chr4_0156_OG_M1_GOG_G1_mature_GLER3_final demand, no gene assigned.
- H2O [cytoplasm] + PAS_chr4_0261_translocate_3 [cytoplasm] -> PAS_chr4_0261 [endoplasmic reticulum] + PAS_chr4_0261_sp [endoplasmic reticulum]. PAS_chr4_0261 Signal peptidase, no gene assigned.
- PAS_chr4_0261_sp [endoplasmic reticulum] -> PAS_chr4_0261_sp [cytoplasm]. PAS_chr4_0261_export sp to cytosol, no gene assigned.
- 8 Ubiquitin_for_Transfer [cytoplasm] + PAS_chr4_0261_GPI_G6_M9_misf_G5 [endoplasmic reticulum] -> 8 Ubiquitin [cytoplasm] + PAS_chr4_0261_GPI_G6_M9_misf_G6 [cytoplasm]. PAS_chr4_0261_GPI_G6_M9_Survaliancecplx formation of misfoled protein_Yos9p_Hrd1p_Hrd3p, no gene assigned.
- PAS_chr4_0261_GPI_G6_M9_misf_G6 [cytoplasm] -> 2 N-Acetyl-D-glucosamine 1-phosphate [cytoplasm] + 7 D-Mannose [endoplasmic reticulum] + PAS_chr4_0261_misfolding [cytoplasm]. PAS chr4 0261 GPI G6 M9 ERAD sec Dsk2p Rad23p Png1p Uba1p complex, no gene assigned.
- PAS_chr4_0261_GPI_G6_M8_GPI_G1_COP [endoplasmic reticulum] -> PAS_chr4_0261_GPI_G6_M8_GPI_G2_COP [cytoplasm]. PAS_chr4_0261_GPI_G6_M8_COPII_GPI_ERGLB_Sec13p_Sec31p_Sec16p_Sed4p_Sec5p_Sec17p COPII formation, no gene assigned.
- H2O [cytoplasm] + GTP [cytoplasm] + PAS_chr4_0261_GPI_G6_M8_GPI_G2_COP [cytoplasm] -> H+ [cytoplasm] + Phosphate [cytoplasm] + GDP [cytoplasm] + PAS_chr4_0261_GPI_G6_M8 [Golgi]. PAS_chr4_0261_GPI_G6_M8_COPII_GPI_ERGLB_Ypt1p_Uso1p_Bet3p_Bet5p_Trs20p_Trs23p_Trs31p_Trs33p_complex COPII fusion, no gene assigned.
- 2 H2O [cytoplasm] + 2 GTP [cytoplasm] + PAS_chr4_0261_GPI_G6_M8_GNG_G4_mature [Golgi] -> 2 H+ [cytoplasm] + 2 Phosphate [cytoplasm] + 2 GDP [cytoplasm] + PAS_chr4_0261_GPI_G6_M8_GNG_G4_mature_COPI_G1 [cytoplasm]. PAS chr4 0261 GPI G6 M8 GNG G4 mature GLER COPI formation Arf1p Gea2p Rer1p Erd2p Cop1p Sec26p Sec27p Sec21p Ret2p Sec28p Ret3p, no gene assigned.
- PAS_chr4_0261_GPI_G6_M8_GNG_G4_mature_COPI_G1 [cytoplasm] -> PAS_chr4_0261_mature [endoplasmic reticulum]. PAS chr4 0261 GPI G6 M8 GNG G4 mature GLER COPI uncoating and fission Rer1p Ret2p Cop1p Sec27p Sec21p Bet1p, no gene assigned.
- 17 H2O [cytoplasm] + 17 ATP [cytoplasm] + PAS_chr4_0395_translocate_3 [cytoplasm] -> 17 H+ [cytoplasm] + 17 Phosphate [cytoplasm] + 17 ADP [cytoplasm] + PAS_chr4_0395 [endoplasmic reticulum]. PAS_chr4_0395_Post_translation_PSTA_sec_BIP_NEFS_complex, no gene assigned.
- H2O [cytoplasm] + PAS_chr4_0395_translocate_3 [cytoplasm] -> PAS_chr4_0395 [endoplasmic reticulum] + PAS_chr4_0395_sp [endoplasmic reticulum]. PAS_chr4_0395_Signal peptidase, no gene assigned.
- PAS_chr4_0395_sp [endoplasmic reticulum] -> PAS_chr4_0395_sp [cytoplasm]. PAS_chr4_0395_export sp to cytosol, no gene assigned.
- 8 Ubiquitin_for_Transfer [cytoplasm] + PAS_chr4_0395_OG_M1_M9_misf_G5 [endoplasmic reticulum] -> 8 Ubiquitin [cytoplasm] + PAS_chr4_0395_OG_M1_M9_misf_G6 [cytoplasm]. PAS chr4 0395 OG M1 M9 ERADM sec Sbh1p Sss1p Ssh1p Cdc48p Ubx2p Ufd1p Npl4p complex, no gene assigned.
- PAS_chr4_0395_OG_M1_M9_misf_G6 [cytoplasm] -> 2 N-Acetyl-D-glucosamine 1-phosphate [cytoplasm] + 8 D-Mannose [endoplasmic reticulum] + PAS_chr4_0395_misfolding [cytoplasm]. PAS chr4 0395 OG M1 M9 ERAD sec Dsk2p Rad23p Png1p Uba1p complex, no gene assigned.
- PAS_chr4_0395_OG_M1_M8_COP_coated [endoplasmic reticulum] -> PAS_chr4_0395_OG_M1_M8_COP_coated [cytoplasm]. PAS_chr4_0395_OG_M1_M8_COPII_common_ERGLA_Sec12p_Sar1p_Sec23p_Sec24p_Erv29p COPII formation, no gene assigned.
- H2O [cytoplasm] + GTP [cytoplasm] + PAS_chr4_0395_OG_M1_M8_COP_coated [cytoplasm] -> H+ [cytoplasm] + Phosphate [cytoplasm] + GDP [cytoplasm] + PAS_chr4_0395_OG_M1_M8 [Golgi]. PAS_chr4_0395_OG_M1_M8_COPII_common_ERGLA_Ypt1p_Uso1p_bug1p_Bet3p_Bet5p_Trs20p_Trs23p_Trs31p_Trs33p COPII fusion, no gene assigned.
- 2 H2O [cytoplasm] + 2 GTP [cytoplasm] + PAS_chr4_0395_OG_M1_M8_GNG_G4_GOG_G1_mature [Golgi] -> 2 H+ [cytoplasm] + 2 Phosphate [cytoplasm] + 2 GDP [cytoplasm] + PAS_chr4_0395_OG_M1_M8_GNG_G4_GOG_G1_mature_COPI_G1 [cytoplasm]. PAS chr4 0395 OG M1 M8 GNG G4 GOG G1 mature GLER COPI formation Arf1p Gea2p Rer1p Erd2p Cop1p Sec26p Sec27p Sec21p Ret2p Sec28p Ret3p, no gene assigned.
- PAS_chr4_0395_OG_M1_M8_GNG_G4_GOG_G1_mature_COPI_G1 [cytoplasm] -> PAS_chr4_0395_mature [endoplasmic reticulum]. PAS chr4 0395 OG M1 M8 GNG G4 GOG G1 mature GLER COPI uncoating and fission Rer1p Ret2p Cop1p Sec27p Sec21p Bet1p, no gene assigned.
- PAS_chr4_0395_mature [endoplasmic reticulum] -> PAS_chr4_0395_folding [endoplasmic reticulum membrane]. PAS_chr4_0395_OG_M1_M8_GNG_G4_GOG_G1_mature_GLER3_final demand, no gene assigned.
- H2O [cytoplasm] + PAS_chr4_0403_translocate_3 [cytoplasm] -> PAS_chr4_0403 [endoplasmic reticulum] + PAS_chr4_0403_sp [endoplasmic reticulum]. PAS_chr4_0403 Signal peptidase, no gene assigned.
- PAS_chr4_0403_sp [endoplasmic reticulum] -> PAS_chr4_0403_sp [cytoplasm]. PAS_chr4_0403_export sp to cytosol, no gene assigned.
- 8 Ubiquitin_for_Transfer [cytoplasm] + PAS_chr4_0403_misf_G5 [endoplasmic reticulum] -> 8 Ubiquitin [cytoplasm] + PAS_chr4_0403_misf_G6 [cytoplasm]. PAS_chr4_0403_ERADM_sec_Sbh1p_Sss1p_Ssh1p_Cdc48p_Ubx2p_Ufd1p_Npl4p_complex, no gene assigned.
- PAS_chr4_0403_COP_coated [endoplasmic reticulum] -> PAS_chr4_0403_COP_coated [cytoplasm]. PAS_chr4_0403_COPII_common_ERGLA_Sec12p_Sar1p_Sec23p_Sec24p_Erv29p COPII formation, no gene assigned.
- H2O [cytoplasm] + GTP [cytoplasm] + PAS_chr4_0403_COP_coated [cytoplasm] -> H+ [cytoplasm] + Phosphate [cytoplasm] + GDP [cytoplasm] + PAS_chr4_0403 [Golgi]. PAS_chr4_0403_COPII_common_ERGLA_Ypt1p_Uso1p_bug1p_Bet3p_Bet5p_Trs20p_Trs23p_Trs31p_Trs33p COPII fusion, no gene assigned.
- 2 H2O [cytoplasm] + 2 GTP [cytoplasm] + PAS_chr4_0403_mature [Golgi] -> 2 H+ [cytoplasm] + 2 Phosphate [cytoplasm] + 2 GDP [cytoplasm] + PAS_chr4_0403_mature_COPI_G1 [cytoplasm]. PAS chr4 0403 mature GLER COPI formation Arf1p Gea2p Rer1p Erd2p Cop1p Sec26p Sec27p Sec21p Ret2p Sec28p Ret3p, no gene assigned.
- PAS_chr4_0403_mature_COPI_G1 [cytoplasm] -> PAS_chr4_0403_mature [endoplasmic reticulum]. PAS chr4 0403 mature GLER COPI uncoating and fission Rer1p Ret2p Cop1p Sec27p Sec21p Bet1p, no gene assigned.
- PAS_chr4_0403_mature [endoplasmic reticulum] -> PAS_chr4_0403_folding [endoplasmic reticulum membrane]. PAS_chr4_0403_mature_GLER3_final demand, no gene assigned.
- 26 H2O [cytoplasm] + 26 ATP [cytoplasm] + PAS_chr4_0606_translocate_3 [cytoplasm] -> 26 H+ [cytoplasm] + 26 Phosphate [cytoplasm] + 26 ADP [cytoplasm] + PAS_chr4_0606 [endoplasmic reticulum]. PAS_chr4_0606_Post_translation_PSTA_sec_BIP_NEFS_complex, no gene assigned.
- H2O [cytoplasm] + PAS_chr4_0606_translocate_3 [cytoplasm] -> PAS_chr4_0606 [endoplasmic reticulum] + PAS_chr4_0606_sp [endoplasmic reticulum]. PAS_chr4_0606_Signal peptidase, no gene assigned.
- PAS_chr4_0606_sp [endoplasmic reticulum] -> PAS_chr4_0606_sp [cytoplasm]. PAS_chr4_0606_export sp to cytosol, no gene assigned.
- 8 Ubiquitin_for_Transfer [cytoplasm] + PAS_chr4_0606_OG_M1_misf_G5 [endoplasmic reticulum] -> 8 Ubiquitin [cytoplasm] + PAS_chr4_0606_OG_M1_misf_G6 [cytoplasm]. PAS chr4 0606 OG M1 ERADM sec Sbh1p Sss1p Ssh1p Cdc48p Ubx2p Ufd1p Npl4p complex, no gene assigned.
- PAS_chr4_0606_OG_M1_misf_G6 [cytoplasm] -> D-Mannose [endoplasmic reticulum] + PAS_chr4_0606_misfolding [cytoplasm]. PAS chr4 0606 OG M1 ERAD sec Dsk2p Rad23p Png1p Uba1p complex, no gene assigned.
- PAS_chr4_0606_OG_M1_COP_coated [endoplasmic reticulum] -> PAS_chr4_0606_OG_M1_COP_coated [cytoplasm]. PAS_chr4_0606_OG_M1_COPII_common_ERGLA_Sec12p_Sar1p_Sec23p_Sec24p_Erv29p COPII formation, no gene assigned.
- H2O [cytoplasm] + GTP [cytoplasm] + PAS_chr4_0606_OG_M1_COP_coated [cytoplasm] -> H+ [cytoplasm] + Phosphate [cytoplasm] + GDP [cytoplasm] + PAS_chr4_0606_OG_M1 [Golgi]. PAS_chr4_0606_OG_M1_COPII_common_ERGLA_Ypt1p_Uso1p_bug1p_Bet3p_Bet5p_Trs20p_Trs23p_Trs31p_Trs33p COPII fusion, no gene assigned.
- 2 H2O [cytoplasm] + 2 GTP [cytoplasm] + PAS_chr4_0606_OG_M1_GOG_G1_mature [Golgi] -> 2 H+ [cytoplasm] + 2 Phosphate [cytoplasm] + 2 GDP [cytoplasm] + PAS_chr4_0606_OG_M1_GOG_G1_mature_COPI_G1 [cytoplasm]. PAS chr4 0606 OG M1 GOG G1 mature GLER COPI formation Arf1p Gea2p Rer1p Erd2p Cop1p Sec26p Sec27p Sec21p Ret2p Sec28p Ret3p, no gene assigned.
- PAS_chr4_0606_OG_M1_GOG_G1_mature_COPI_G1 [cytoplasm] -> PAS_chr4_0606_mature [endoplasmic reticulum]. PAS chr4 0606 OG M1 GOG G1 mature GLER COPI uncoating and fission Rer1p Ret2p Cop1p Sec27p Sec21p Bet1p, no gene assigned.
- PAS_chr4_0606_mature [endoplasmic reticulum] -> PAS_chr4_0606_folding [endoplasmic reticulum membrane]. PAS_chr4_0606_OG_M1_GOG_G1_mature_GLER3_final demand, no gene assigned.
- 5 H2O [cytoplasm] + 5 ATP [cytoplasm] + PAS_chr4_0775_translocate_3 [cytoplasm] -> 5 H+ [cytoplasm] + 5 Phosphate [cytoplasm] + 5 ADP [cytoplasm] + PAS_chr4_0775 [endoplasmic reticulum]. PAS_chr4_0775_Post_translation_PSTA_sec_BIP_NEFS_complex, no gene assigned.
- H2O [cytoplasm] + PAS_chr4_0775_translocate_3 [cytoplasm] -> PAS_chr4_0775 [endoplasmic reticulum] + PAS_chr4_0775_sp [endoplasmic reticulum]. PAS_chr4_0775_Signal peptidase, no gene assigned.
- PAS_chr4_0775_sp [endoplasmic reticulum] -> PAS_chr4_0775_sp [cytoplasm]. PAS_chr4_0775_export sp to cytosol, no gene assigned.
- 8 Ubiquitin_for_Transfer [cytoplasm] + PAS_chr4_0775_misf_G5 [endoplasmic reticulum] -> 8 Ubiquitin [cytoplasm] + PAS_chr4_0775_misf_G6 [cytoplasm]. PAS_chr4_0775_ERADM_sec_Sbh1p_Sss1p_Ssh1p_Cdc48p_Ubx2p_Ufd1p_Npl4p_complex, no gene assigned.
- PAS_chr4_0775_COP_coated [endoplasmic reticulum] -> PAS_chr4_0775_COP_coated [cytoplasm]. PAS_chr4_0775_COPII_common_ERGLA_Sec12p_Sar1p_Sec23p_Sec24p_Erv29p COPII formation, no gene assigned.
- H2O [cytoplasm] + GTP [cytoplasm] + PAS_chr4_0775_COP_coated [cytoplasm] -> H+ [cytoplasm] + Phosphate [cytoplasm] + GDP [cytoplasm] + PAS_chr4_0775 [Golgi]. PAS_chr4_0775_COPII_common_ERGLA_Ypt1p_Uso1p_bug1p_Bet3p_Bet5p_Trs20p_Trs23p_Trs31p_Trs33p COPII fusion, no gene assigned.
- 2 H2O [cytoplasm] + 2 GTP [cytoplasm] + PAS_chr4_0775_mature [Golgi] -> 2 H+ [cytoplasm] + 2 Phosphate [cytoplasm] + 2 GDP [cytoplasm] + PAS_chr4_0775_mature_COPI_G1 [cytoplasm]. PAS chr4 0775 mature GLER COPI formation Arf1p Gea2p Rer1p Erd2p Cop1p Sec26p Sec27p Sec21p Ret2p Sec28p Ret3p, no gene assigned.
- PAS_chr4_0775_mature_COPI_G1 [cytoplasm] -> PAS_chr4_0775_mature [endoplasmic reticulum]. PAS chr4 0775 mature GLER COPI uncoating and fission Rer1p Ret2p Cop1p Sec27p Sec21p Bet1p, no gene assigned.
- PAS_chr4_0775_mature [endoplasmic reticulum] -> PAS_chr4_0775_folding [endoplasmic reticulum membrane]. PAS_chr4_0775_mature_GLER3_final demand, no gene assigned.
- 12 H2O [cytoplasm] + 12 ATP [cytoplasm] + PAS_chr4_0844_translocate_3 [cytoplasm] -> 12 H+ [cytoplasm] + 12 Phosphate [cytoplasm] + 12 ADP [cytoplasm] + PAS_chr4_0844 [endoplasmic reticulum]. PAS_chr4_0844_Post_translation_PSTA_sec_BIP_NEFS_complex, no gene assigned.
- H2O [cytoplasm] + PAS_chr4_0844_translocate_3 [cytoplasm] -> PAS_chr4_0844 [endoplasmic reticulum] + PAS_chr4_0844_sp [endoplasmic reticulum]. PAS_chr4_0844_Signal peptidase, no gene assigned.
- PAS_chr4_0844_sp [endoplasmic reticulum] -> PAS_chr4_0844_sp [cytoplasm]. PAS_chr4_0844_export sp to cytosol, no gene assigned.
- 8 Ubiquitin_for_Transfer [cytoplasm] + PAS_chr4_0844_DSB_misf_G5 [endoplasmic reticulum] -> 8 Ubiquitin [cytoplasm] + PAS_chr4_0844_DSB_misf_G6 [cytoplasm]. PAS_chr4_0844_DSB_Survaliancecplx formation of misfoled protein_Yos9p_Hrd1p_Hrd3p, no gene assigned.
- PAS_chr4_0844_DSB_COP_coated [endoplasmic reticulum] -> PAS_chr4_0844_DSB_COP_coated [cytoplasm]. PAS_chr4_0844_DSB_COPII_common_ERGLA_Sec12p_Sar1p_Sec23p_Sec24p_Erv29p COPII formation, no gene assigned.
- H2O [cytoplasm] + GTP [cytoplasm] + PAS_chr4_0844_DSB_COP_coated [cytoplasm] -> H+ [cytoplasm] + Phosphate [cytoplasm] + GDP [cytoplasm] + PAS_chr4_0844_DSB [Golgi]. PAS_chr4_0844_DSB_COPII_common_ERGLA_Ypt1p_Uso1p_Bet3p_Bet5p_Trs20p_Trs23p_Trs31p_Trs33p COPII fusion, no gene assigned.
- 2 H2O [cytoplasm] + 2 GTP [cytoplasm] + PAS_chr4_0844_DSB_mature [Golgi] -> 2 H+ [cytoplasm] + 2 Phosphate [cytoplasm] + 2 GDP [cytoplasm] + PAS_chr4_0844_DSB_mature_COPI_G1 [cytoplasm]. PAS chr4 0844 DSB mature GLER COPI formation Arf1p Gea2p Rer1p Erd2p Cop1p Sec26p Sec27p Sec21p Ret2p Sec28p Ret3p, no gene assigned.
- PAS_chr4_0844_DSB_mature_COPI_G1 [cytoplasm] -> PAS_chr4_0844_mature [endoplasmic reticulum]. PAS chr4 0844 DSB mature GLER COPI uncoating and fission Rer1p Ret2p Cop1p Sec27p Sec21p Bet1p, no gene assigned.
- PAS_c121_0005_peptide [cytoplasm] -> PAS_c121_0005_peptide [nucleus]. Importing PAS_c121_0005 into n, no gene assigned.
- PAS_c121_0005_subunit [nucleus] -> PAS_c121_0005_subunit [cytoplasm]. export PAS_c121_0005 subunit from n, no gene assigned.
- PAS_chr1-1_0004_peptide [cytoplasm] -> PAS_chr1-1_0004_peptide [nucleus]. Importing PAS_chr1-1_0004 into n, no gene assigned.
- PAS_chr1-1_0004_subunit [nucleus] -> PAS_chr1-1_0004_subunit [cytoplasm]. export PAS_chr1-1_0004 subunit from n, no gene assigned.
- PAS_chr1-1_0004_subunit [nucleus] -> PAS_chr1-1_0004_subunit [cytoplasm]. export PAS_chr1-1_0004 subunit from n, no gene assigned.
- PAS_chr1-1_0022_peptide [cytoplasm] -> PAS_chr1-1_0022_peptide [nucleus]. Importing PAS_chr1-1_0022 into n, no gene assigned.
- PAS_chr1-1_0022_subunit [nucleus] -> PAS_chr1-1_0022_subunit [cytoplasm]. export PAS_chr1-1_0022 subunit from n, no gene assigned.
- PAS_chr1-1_0022_subunit [nucleus] -> PAS_chr1-1_0022_subunit [cytoplasm]. export PAS_chr1-1_0022 subunit from n, no gene assigned.
- PAS_chr1-1_0046_peptide [cytoplasm] -> PAS_chr1-1_0046_peptide [nucleus]. Importing PAS_chr1-1_0046 into n, no gene assigned.
- PAS_chr1-1_0046_subunit [nucleus] -> PAS_chr1-1_0046_subunit [cytoplasm]. export PAS_chr1-1_0046 subunit from n, no gene assigned.
- PAS_chr1-1_0046_subunit [nucleus] -> PAS_chr1-1_0046_subunit [cytoplasm]. export PAS_chr1-1_0046 subunit from n, no gene assigned.
- PAS_chr1-1_0058_peptide [cytoplasm] -> PAS_chr1-1_0058_peptide [nucleus]. Importing PAS_chr1-1_0058 into n, no gene assigned.
- PAS_chr1-1_0058_subunit [nucleus] -> PAS_chr1-1_0058_subunit [cytoplasm]. export PAS_chr1-1_0058 subunit from n, no gene assigned.
- PAS_chr1-1_0058_subunit [nucleus] -> PAS_chr1-1_0058_subunit [cytoplasm]. export PAS_chr1-1_0058 subunit from n, no gene assigned.
- PAS_chr1-1_0061_peptide [cytoplasm] -> PAS_chr1-1_0061_peptide [nucleus]. Importing PAS_chr1-1_0061 into n, no gene assigned.
- PAS_chr1-1_0061_subunit [nucleus] -> PAS_chr1-1_0061_subunit [cytoplasm]. export PAS_chr1-1_0061 subunit from n, no gene assigned.
- PAS_chr1-1_0061_subunit [nucleus] -> PAS_chr1-1_0061_subunit [cytoplasm]. export PAS_chr1-1_0061 subunit from n, no gene assigned.
- PAS_chr1-1_0065_peptide [cytoplasm] -> PAS_chr1-1_0065_peptide [nucleus]. Importing PAS_chr1-1_0065 into n, no gene assigned.
- PAS_chr1-1_0065_subunit [nucleus] -> PAS_chr1-1_0065_subunit [cytoplasm]. export PAS_chr1-1_0065 subunit from n, no gene assigned.
- PAS_chr1-1_0065_subunit [nucleus] -> PAS_chr1-1_0065_subunit [cytoplasm]. export PAS_chr1-1_0065 subunit from n, no gene assigned.
- PAS_chr1-1_0088_peptide [cytoplasm] -> PAS_chr1-1_0088_peptide [nucleus]. Importing PAS_chr1-1_0088 into n, no gene assigned.
- PAS_chr1-1_0088_subunit [nucleus] -> PAS_chr1-1_0088_subunit [cytoplasm]. export PAS_chr1-1_0088 subunit from n, no gene assigned.
- PAS_chr1-1_0088_subunit [nucleus] -> PAS_chr1-1_0088_subunit [cytoplasm]. export PAS_chr1-1_0088 subunit from n, no gene assigned.
- PAS_chr1-1_0179_peptide [cytoplasm] -> PAS_chr1-1_0179_peptide [nucleus]. Importing PAS_chr1-1_0179 into n, no gene assigned.
- PAS_chr1-1_0179_subunit [nucleus] -> PAS_chr1-1_0179_subunit [cytoplasm]. export PAS_chr1-1_0179 subunit from n, no gene assigned.
- PAS_chr1-1_0179_subunit [nucleus] -> PAS_chr1-1_0179_subunit [cytoplasm]. export PAS_chr1-1_0179 subunit from n, no gene assigned.
- PAS_chr1-1_0187_peptide [cytoplasm] -> PAS_chr1-1_0187_peptide [nucleus]. Importing PAS_chr1-1_0187 into n, no gene assigned.
- PAS_chr1-1_0187_subunit [nucleus] -> PAS_chr1-1_0187_subunit [cytoplasm]. export PAS_chr1-1_0187 subunit from n, no gene assigned.
- PAS_chr1-1_0187_subunit [nucleus] -> PAS_chr1-1_0187_subunit [cytoplasm]. export PAS_chr1-1_0187 subunit from n, no gene assigned.
- PAS_chr1-1_0291_peptide [cytoplasm] -> PAS_chr1-1_0291_peptide [nucleus]. Importing PAS_chr1-1_0291 into n, no gene assigned.
- PAS_chr1-1_0291_subunit [nucleus] -> PAS_chr1-1_0291_subunit [cytoplasm]. export PAS_chr1-1_0291 subunit from n, no gene assigned.
- PAS_chr1-1_0291_subunit [nucleus] -> PAS_chr1-1_0291_subunit [cytoplasm]. export PAS_chr1-1_0291 subunit from n, no gene assigned.
- PAS_chr1-1_0292_peptide [cytoplasm] -> PAS_chr1-1_0292_peptide [nucleus]. Importing PAS_chr1-1_0292 into n, no gene assigned.
- PAS_chr1-1_0292_subunit [nucleus] -> PAS_chr1-1_0292_subunit [cytoplasm]. export PAS_chr1-1_0292 subunit from n, no gene assigned.
- PAS_chr1-1_0292_subunit [nucleus] -> PAS_chr1-1_0292_subunit [cytoplasm]. export PAS_chr1-1_0292 subunit from n, no gene assigned.
- PAS_chr1-1_0331_peptide [cytoplasm] -> PAS_chr1-1_0331_peptide [nucleus]. Importing PAS_chr1-1_0331 into n, no gene assigned.
- PAS_chr1-1_0331_subunit [nucleus] -> PAS_chr1-1_0331_subunit [cytoplasm]. export PAS_chr1-1_0331 subunit from n, no gene assigned.
- PAS_chr1-1_0331_subunit [nucleus] -> PAS_chr1-1_0331_subunit [cytoplasm]. export PAS_chr1-1_0331 subunit from n, no gene assigned.
- PAS_chr1-1_0335_peptide [cytoplasm] -> PAS_chr1-1_0335_peptide [nucleus]. Importing PAS_chr1-1_0335 into n, no gene assigned.
- PAS_chr1-1_0335_subunit [nucleus] -> PAS_chr1-1_0335_subunit [cytoplasm]. export PAS_chr1-1_0335 subunit from n, no gene assigned.
- PAS_chr1-1_0335_subunit [nucleus] -> PAS_chr1-1_0335_subunit [cytoplasm]. export PAS_chr1-1_0335 subunit from n, no gene assigned.
- PAS_chr1-1_0349_peptide [cytoplasm] -> PAS_chr1-1_0349_peptide [nucleus]. Importing PAS_chr1-1_0349 into n, no gene assigned.
- PAS_chr1-1_0349_subunit [nucleus] -> PAS_chr1-1_0349_subunit [cytoplasm]. export PAS_chr1-1_0349 subunit from n, no gene assigned.
- PAS_chr1-1_0349_subunit [nucleus] -> PAS_chr1-1_0349_subunit [cytoplasm]. export PAS_chr1-1_0349 subunit from n, no gene assigned.
- PAS_chr1-1_0377_peptide [cytoplasm] -> PAS_chr1-1_0377_peptide [nucleus]. Importing PAS_chr1-1_0377 into n, no gene assigned.
- PAS_chr1-1_0377_subunit [nucleus] -> PAS_chr1-1_0377_subunit [cytoplasm]. export PAS_chr1-1_0377 subunit from n, no gene assigned.
- PAS_chr1-1_0377_subunit [nucleus] -> PAS_chr1-1_0377_subunit [cytoplasm]. export PAS_chr1-1_0377 subunit from n, no gene assigned.
- PAS_chr1-1_0414_peptide [cytoplasm] -> PAS_chr1-1_0414_peptide [nucleus]. Importing PAS_chr1-1_0414 into n, no gene assigned.
- PAS_chr1-1_0414_subunit [nucleus] -> PAS_chr1-1_0414_subunit [cytoplasm]. export PAS_chr1-1_0414 subunit from n, no gene assigned.
- PAS_chr1-1_0414_subunit [nucleus] -> PAS_chr1-1_0414_subunit [cytoplasm]. export PAS_chr1-1_0414 subunit from n, no gene assigned.
- PAS_chr1-1_0443_peptide [cytoplasm] -> PAS_chr1-1_0443_peptide [nucleus]. Importing PAS_chr1-1_0443 into n, no gene assigned.
- PAS_chr1-1_0443_subunit [nucleus] -> PAS_chr1-1_0443_subunit [cytoplasm]. export PAS_chr1-1_0443 subunit from n, no gene assigned.
- PAS_chr1-1_0443_subunit [nucleus] -> PAS_chr1-1_0443_subunit [cytoplasm]. export PAS_chr1-1_0443 subunit from n, no gene assigned.
- PAS_chr1-3_0056_peptide [cytoplasm] -> PAS_chr1-3_0056_peptide [nucleus]. Importing PAS_chr1-3_0056 into n, no gene assigned.
- PAS_chr1-3_0056_subunit [nucleus] -> PAS_chr1-3_0056_subunit [cytoplasm]. export PAS_chr1-3_0056 subunit from n, no gene assigned.
- PAS_chr1-3_0056_subunit [nucleus] -> PAS_chr1-3_0056_subunit [cytoplasm]. export PAS_chr1-3_0056 subunit from n, no gene assigned.
- PAS_chr1-3_0110_peptide [cytoplasm] -> PAS_chr1-3_0110_peptide [nucleus]. Importing PAS_chr1-3_0110 into n, no gene assigned.